Pathway: Vancomycin resistance - Burkholderia plantarii PG1
KEGG pathway bgp01502
Organism: Burkholderia plantarii PG1 (Prokaryotes > Bacteria > Betaproteobacteria > Burkholderia)
Projected from a reference pathway through KEGG orthologs, so not all of it need apply to this organism.
Class: Human Diseases > Drug resistance: antimicrobial

## Genes
ddlB (BGL_1c04510): D-alanine-D-alanine ligase DdlB [K01921; EC 6.3.2.4]
BGL_1c24800: alanine racemase [K01775; EC 5.1.1.1]
alr (BGL_2c23730): alanine racemase Alr [K01775; EC 5.1.1.1]
murF (BGL_1c04450): UDP-N-acetylmuramoylalanyl-D-glutamyl-2,6-diamino pimelate--D-alanyl-D-alanyl ligase MurF [K01929; EC 6.3.2.10]
mraY (BGL_1c04460): phospho-N-acetylmuramoyl-pentapeptide-transferase MraY [K01000; EC 2.7.8.13]
murG (BGL_1c04490): UDP-N-acetylglucosamine--N-acetylmuramyl-(pentapeptide) pyrophosphoryl-undecaprenol N-acetylglucosamine transferase MurG [K02563; EC 2.4.1.227]
